One subsystem of Lactobacillus johnsonii ATCC 33200 (Tjmoutinho/Lactobacillus), a genome-scale metabolic model of Lactobacillus johnsonii ATCC 33200: 8 reactions and 9 genes.
The model file names no subsystems; reactions are grouped by the subsystem or pathway that their identifiers have in BiGG, VMH, KEGG or MetaCyc, so a group may be only a fragment of its pathway.

1. Nicotinamide amidohydrolase, EC 3.5.1.19, 3.5.1.4
   H2O + Nicotinamide → NH3 + Niacin  (cytosol)
   Genes: 525330_._3_._peg_._61 or 525330_._3_._peg_._978

2. Nicotinate D-ribonucleotide:diphosphate phosphoribosyltransferase, EC 2.4.2.11
   PPi + Nicotinate ribonucleotide ⇌ PRPP + Niacin  (cytosol)
   Genes: 525330_._3_._peg_._30 or 525330_._3_._peg_._60

3. Nicotinate-nucleotide:pyrophosphate phosphoribosyltransferase (carboxylating), EC 2.4.2.19
   H+ + PRPP + Quinolinate → CO2 + PPi + Nicotinate ribonucleotide  (cytosol)
   Genes: 525330_._3_._peg_._1289

4. ATP:nicotinamide-nucleotide adenylyltransferase, EC 2.7.7.1, 2.7.7.18
   ATP + Nicotinate ribonucleotide ⇌ PPi + Deamido-NAD  (cytosol)
   Genes: 525330_._3_._peg_._123 or 525330_._3_._peg_._123

5. deamido-NAD+:ammonia ligase (AMP-forming), EC 6.3.1.5, 6.3.5.1
   ATP + NH3 + Deamido-NAD → NAD + PPi + AMP + 2 H+  (cytosol)
   Genes: 525330_._3_._peg_._31

6. ATP:N-ribosylnicotinamide 5'-phosphotransferase, EC 2.7.1.22
   ATP + N-Ribosylnicotinamide ⇌ ADP + H+ + Nicotinamide ribonucleotide  (cytosol)
   Genes: 525330_._3_._peg_._209

7. ATP:nicotinamide-nucleotide adenylyltransferase, EC 2.7.7.1, 2.7.7.18
   ATP + Nicotinamide ribonucleotide ⇌ NAD + PPi  (cytosol)
   Genes: 525330_._3_._peg_._123

8. ATP:NAD+ 2'-phosphotransferase, EC 2.7.1.23
   ATP + NAD ⇌ NADP + ADP + H+  (cytosol)
   Genes: 525330_._3_._peg_._502

Subsystem: Nicotinate and nicotinamide metabolism